Microbial metabolism in diverse environments - Pseudomonas benzenivorans (part 2 of 2)
KEGG pathway pbez01120
Organism: Pseudomonas benzenivorans (Prokaryotes > Bacteria > other Gammaproteobacteria > Pseudomonas)
The steps and any description are KEGG's general ones. This genome's genes are matched to them by orthology.
Only part of this genome's gene assignments is listed here.

## Further reactions
  Pyruvate <=> Acetyl-CoA. Pyruvate + CoA + NAD+ <=> Acetyl-CoA + CO2 + NADH + H+ (R00209, EC 1.2.1.104). Catalysed by pyruvate dehydrogenase E1 component: aceE (SBP02_02320); dihydrolipoyl dehydrogenase: lpdA (SBP02_09685); pyruvate dehydrogenase E2 component (dihydrolipoyllysine-residue acetyltransferase): aceF (SBP02_02315).
  4-Methylcatechol <=> 3-Methyl-cis,cis-hexadienedioate. 4-Methylcatechol + Oxygen <=> 3-Methyl-cis,cis-hexadienedioate (R05299, EC 1.13.11.1). Catalysed by catechol 1,2-dioxygenase: SBP02_06900.
  L-Glutamate <=> L-Glutamine. 2 L-Glutamate + NADP+ <=> L-Glutamine + 2-Oxoglutarate + NADPH + H+ (R00114, EC 1.4.1.13). Catalysed by glutamate synthase (NADPH) large chain: gltB; glutamate synthase (NADPH) small chain: SBP02_02125.
  2-Oxoglutarate <=> Succinyl-CoA. 2-Oxoglutarate + CoA + NAD+ <=> Succinyl-CoA + CO2 + NADH + H+ (R08549, EC 1.2.1.105). Catalysed by dihydrolipoyl dehydrogenase: lpdA; 2-oxoglutarate dehydrogenase E2 component (dihydrolipoamide succinyltransferase): odhB (SBP02_09680).
  4-Aminobutanoate <=> Succinate semialdehyde. 4-Aminobutanoate + 2-Oxoglutarate <=> Succinate semialdehyde + L-Glutamate (R01648, EC 2.6.1.19). Catalysed by 4-aminobutyrate aminotransferase / (S)-3-amino-2-methylpropionate transaminase / 5-aminovalerate transaminase: gabT; 5-aminovalerate/4-aminobutyrate aminotransferase: gabT.
  L-Glutamate <=> L-Glutamyl-tRNA(Glu). tRNA(Glu) + L-Glutamate + ATP <=> L-Glutamyl-tRNA(Glu) + Diphosphate + AMP (R05578, EC 6.1.1.17). Catalysed by glutamyl-tRNA synthetase: gltX (SBP02_07820).
  L-Glutamyl-tRNA(Glu) <=> (S)-4-Amino-5-oxopentanoate. L-Glutamyl-tRNA(Glu) + NADPH + H+ <=> (S)-4-Amino-5-oxopentanoate + tRNA(Glu) + NADP+ (R04109, EC 1.2.1.70). Catalysed by glutamyl-tRNA reductase: hemA (SBP02_03970).
  5-Aminolevulinate <=> Porphobilinogen. 2 5-Aminolevulinate <=> Porphobilinogen + 2 H2O (R00036, EC 4.2.1.24). Catalysed by porphobilinogen synthase: hemB (SBP02_01120).
  Porphobilinogen <=> Hydroxymethylbilane. 4 Porphobilinogen + H2O <=> Hydroxymethylbilane + 4 Ammonia (R00084, EC 2.5.1.61). Catalysed by hydroxymethylbilane synthase: hemC (SBP02_01040).
  Uroporphyrinogen III <=> Precorrin 2. 2 S-Adenosyl-L-methionine + Uroporphyrinogen III <=> 2 S-Adenosyl-L-homocysteine + Precorrin 2 (R03194, EC 2.1.1.107). Catalysed by uroporphyrin-III C-methyltransferase / precorrin-2 dehydrogenase / sirohydrochlorin ferrochelatase: cysG (SBP02_10455); uroporphyrin-III C-methyltransferase: cobA (SBP02_11230).
  Precorrin 2 <=> Sirohydrochlorin. Precorrin 2 + NAD+ <=> Sirohydrochlorin + NADH + H+ (R03947, EC 1.3.1.76). Catalysed by uroporphyrin-III C-methyltransferase / precorrin-2 dehydrogenase / sirohydrochlorin ferrochelatase: cysG.
  3-Phospho-D-glycerate <=> 3-Phosphonooxypyruvate. 3-Phospho-D-glycerate + NAD+ <=> 3-Phosphonooxypyruvate + NADH + H+ (R01513, EC 1.1.1.95). Catalysed by D-3-phosphoglycerate dehydrogenase / 2-oxoglutarate reductase: serA (SBP02_19720).
  L-Serine <=> O-Acetyl-L-serine. L-Serine + Acetyl-CoA <=> O-Acetyl-L-serine + CoA (R00586, EC 2.3.1.30). Catalysed by serine O-acetyltransferase: cysE (SBP02_04555).
  L-Serine <=> 5,10-Methylenetetrahydromethanopterin. L-Serine + 5,6,7,8-Tetrahydromethanopterin <=> 5,10-Methylenetetrahydromethanopterin + Glycine + H2O (R09099, EC 2.1.2.1). Catalysed by glycine hydroxymethyltransferase: glyA.
  2-Phospho-D-glycerate <=> 3-Phospho-D-glycerate (R01518, EC 5.4.2.12). Catalysed by 2,3-bisphosphoglycerate-independent phosphoglycerate mutase: gpmI (SBP02_01775).
  alpha-D-Glucose 6-phosphate <=> beta-D-Fructose 6-phosphate (R02740, EC 5.3.1.9). Catalysed by glucose-6-phosphate isomerase: pgi.
  Toluate <=> cis-1,2-Dihydroxy-4-methylcyclohexa-3,5-diene-1-carboxylate. Toluate + Oxygen + NADPH + H+ <=> cis-1,2-Dihydroxy-4-methylcyclohexa-3,5-diene-1-carboxylate + NADP+ (R05291, EC 1.14.12.-). Catalysed by benzoate/toluate 1,2-dioxygenase subunit alpha: benA; benzoate/toluate 1,2-dioxygenase subunit beta: benB; benzoate/toluate 1,2-dioxygenase reductase component: benC.
  4-Maleylacetoacetate <=> 4-Fumarylacetoacetate (R03181, EC 5.2.1.2). Catalysed by maleylacetoacetate isomerase: maiA (SBP02_08700).
  4-Hydroxybenzoate <=> Phenol. 4-Hydroxybenzoate <=> Phenol + CO2 (R01238, EC 4.1.1.61). Catalysed by flavin prenyltransferase: ubiX (SBP02_17590).
  Formate <=> CO2. Formate + NAD+ <=> H+ + CO2 + NADH (R00519, EC 1.17.1.9). Catalysed by formate dehydrogenase major subunit: fdhF (SBP02_01565).
  Benzoate <=> (1R,6S)-1,6-Dihydroxycyclohexa-2,4-diene-1-carboxylate. Benzoate + NADPH + H+ + Oxygen <=> (1R,6S)-1,6-Dihydroxycyclohexa-2,4-diene-1-carboxylate + NADP+ (R05622, EC 1.14.12.10). Catalysed by benzoate/toluate 1,2-dioxygenase subunit alpha: benA; benzoate/toluate 1,2-dioxygenase subunit beta: benB; benzoate/toluate 1,2-dioxygenase reductase component: benC.
  Formaldehyde <=> Formate. Formaldehyde + NAD+ + H2O <=> Formate + NADH + H+ (R00604, EC 1.2.1.46). Catalysed by glutathione-independent formaldehyde dehydrogenase: fdhA (SBP02_18830).
  Formaldehyde <=> S-(Hydroxymethyl)glutathione. Glutathione + Formaldehyde <=> S-(Hydroxymethyl)glutathione (R06982, EC 4.4.1.22). Catalysed by S-(hydroxymethyl)glutathione synthase: gfa (SBP02_10895).
  S-(Hydroxymethyl)glutathione <=> S-Formylglutathione. S-(Hydroxymethyl)glutathione + NAD+ <=> S-Formylglutathione + NADH + H+ (R06983, EC 1.1.1.284). Catalysed by S-(hydroxymethyl)glutathione dehydrogenase / alcohol dehydrogenase: SBP02_14770.
  S-Formylglutathione <=> Formate. S-Formylglutathione + H2O <=> Formate + Glutathione (R00527, EC 3.1.2.12). Catalysed by S-formylglutathione hydrolase: fghA (SBP02_14765).
  3-Hydroxypimeloyl-CoA <=> 3-Oxopimeloyl-CoA. 3-Hydroxypimeloyl-CoA + NAD+ <=> 3-Oxopimeloyl-CoA + NADH + H+ (R05305, EC 1.1.1.35). Catalysed by 3-hydroxyacyl-CoA dehydrogenase / enoyl-CoA hydratase / 3-hydroxybutyryl-CoA epimerase / enoyl-CoA isomerase: fadB; 3-hydroxyacyl-CoA dehydrogenase: SBP02_13955.
  3-Oxopimeloyl-CoA <=> Glutaryl-CoA. 3-Oxopimeloyl-CoA + CoA <=> Glutaryl-CoA + Acetyl-CoA (R05586, EC 2.3.1.16). Catalysed by acetyl-CoA acyltransferase: fadA.
  Xanthine <=> Urate. Xanthine + NAD+ + H2O <=> Urate + NADH + H+ (R02103, EC 1.17.1.4). Catalysed by xanthine dehydrogenase large subunit: xdhB (SBP02_09260).
  5-Hydroxyisourate <=> 5-Hydroxy-2-oxo-4-ureido-2,5-dihydro-1H-imidazole-5-carboxylate. 5-Hydroxyisourate + H2O <=> 5-Hydroxy-2-oxo-4-ureido-2,5-dihydro-1H-imidazole-5-carboxylate (R06601, EC 3.5.2.17). Catalysed by 5-hydroxyisourate hydrolase: uraH (SBP02_09225).
  (S)-Allantoin <=> Allantoate. (S)-Allantoin + H2O <=> Allantoate (R02425, EC 3.5.2.5). Catalysed by allantoinase: puuE (SBP02_09220).
  Allantoate <=> (S)-Ureidoglycolate + Urea. Allantoate + H2O <=> (S)-Ureidoglycolate + Urea (R02422, EC 3.5.3.4). Catalysed by allantoicase: alc (SBP02_09210).
  Ammonia <=> L-Glutamine. ATP + L-Glutamate + Ammonia <=> ADP + Orthophosphate + L-Glutamine (R00253, EC 6.3.1.2). Catalysed by glutamine synthetase: SBP02_03550.
  Acrylic acid <=> Propenoyl-CoA. Acetyl-CoA + Acrylic acid <=> Acetate + Propenoyl-CoA (R05509, EC 2.8.3.12). Catalysed by glutaconate CoA-transferase, subunit A: SBP02_11595.
  Acrylic acid <=> Acrylamide. Acrylic acid + Ammonia <=> Acrylamide + H2O (R05551, EC 3.5.1.4). Catalysed by amidase: SBP02_05155.
  3'-Phosphoadenylyl sulfate <=> Adenylyl sulfate. 3'-Phosphoadenylyl sulfate + H2O <=> Adenylyl sulfate + Orthophosphate (R00508, EC 3.1.3.7). Catalysed by 3'(2'), 5'-bisphosphate nucleotidase: cysQ (SBP02_01610).
  Thiosulfate <=> Sulfite. Thiosulfate + Cyanide ion <=> Sulfite + Thiocyanate (R01931, EC 2.8.1.1). Catalysed by thiosulfate sulfurtransferase: glpE (SBP02_18275).
  D-Glucose 1-phosphate <=> UDP-glucose. UTP + D-Glucose 1-phosphate <=> Diphosphate + UDP-glucose (R00289, EC 2.7.7.9). Catalysed by UTP--glucose-1-phosphate uridylyltransferase: galU (SBP02_10140).
  O-Phospho-L-serine <=> L-Serine. O-Phospho-L-serine + H2O <=> L-Serine + Orthophosphate (R00582, EC 3.1.3.3). Catalysed by phosphoserine phosphatase: serB (SBP02_02520); phosphoserine / homoserine phosphotransferase: thrH (SBP02_11340).
  Ethanol <=> Acetaldehyde. Ethanol + NAD+ <=> Acetaldehyde + NADH + H+ (R00754, EC 1.1.1.1). Catalysed by S-(hydroxymethyl)glutathione dehydrogenase / alcohol dehydrogenase: SBP02_14770.
  D-Fructose 1-phosphate <=> Glycerone phosphate. D-Fructose 1-phosphate <=> Glycerone phosphate + D-Glyceraldehyde (R02568, EC 4.1.2.13). Catalysed by fructose-bisphosphate aldolase, class II: fba.
  Butanoyl-CoA <=> Crotonoyl-CoA. Butanoyl-CoA + FAD <=> FADH2 + Crotonoyl-CoA (R01175, EC 1.3.8.1). Catalysed by butyryl-CoA dehydrogenase: SBP02_10130.
  Benzoyl phosphate <=> Benzoate. Benzoyl phosphate + H2O <=> Benzoate + Orthophosphate (R01421, EC 3.6.1.7). Catalysed by acylphosphatase: SBP02_14205.
  Pyridoxamine <=> Pyridoxal. Pyridoxamine + H2O + Oxygen <=> Pyridoxal + Ammonia + Hydrogen peroxide (R01710, EC 1.4.3.5). Catalysed by pyridoxamine 5'-phosphate oxidase: pdxH (SBP02_06450).
  Pyridoxine <=> Pyridoxal. Pyridoxine + Oxygen <=> Pyridoxal + Hydrogen peroxide (R01711, EC 1.4.3.5). Catalysed by pyridoxamine 5'-phosphate oxidase: pdxH.
  L-Homoserine <=> O-Phospho-L-homoserine. ATP + L-Homoserine <=> ADP + O-Phospho-L-homoserine (R01771, EC 2.7.1.39). Catalysed by phosphoserine / homoserine phosphotransferase: thrH.
  O-Phospho-L-homoserine <=> L-Threonine. O-Phospho-L-homoserine + H2O <=> L-Threonine + Orthophosphate (R01466, EC 4.2.3.1). Catalysed by threonine synthase: thrC (SBP02_15300).
  L-Homoserine <=> L-Aspartate 4-semialdehyde. L-Homoserine + NAD+ <=> L-Aspartate 4-semialdehyde + NADH + H+ (R01773, EC 1.1.1.3). Catalysed by homoserine dehydrogenase: SBP02_15305.
  L-Homoserine <=> L-Aspartate 4-semialdehyde. L-Homoserine + NADP+ <=> L-Aspartate 4-semialdehyde + NADPH + H+ (R01775, EC 1.1.1.3). Catalysed by homoserine dehydrogenase: SBP02_15305.
  N-Succinyl-LL-2,6-diaminoheptanedioate <=> LL-2,6-Diaminoheptanedioate. N-Succinyl-LL-2,6-diaminoheptanedioate + H2O <=> Succinate + LL-2,6-Diaminoheptanedioate (R02734, EC 3.5.1.18). Catalysed by succinyl-diaminopimelate desuccinylase: dapE (SBP02_14940).
  LL-2,6-Diaminoheptanedioate <=> meso-2,6-Diaminoheptanedioate (R02735, EC 5.1.1.7). Catalysed by diaminopimelate epimerase: dapF (SBP02_00970).
  meso-2,6-Diaminoheptanedioate <=> L-Lysine. meso-2,6-Diaminoheptanedioate <=> L-Lysine + CO2 (R00451, EC 4.1.1.20). Catalysed by diaminopimelate decarboxylase: lysA (SBP02_00975).
  D-Fructose <=> D-Fructose 1-phosphate. Protein N(pi)-phospho-L-histidine + D-Fructose <=> Protein histidine + D-Fructose 1-phosphate (R03232, EC 2.7.1.202). Catalysed by fructose PTS system EIIBC or EIIC component: SBP02_16595.
  Geranoyl-CoA <=> 3-(4-Methylpent-3-en-1-yl)pent-2-enedioyl-CoA. ATP + Geranoyl-CoA + HCO3- <=> ADP + Orthophosphate + 3-(4-Methylpent-3-en-1-yl)pent-2-enedioyl-CoA (R03494, EC 6.4.1.5). Catalysed by geranyl-CoA carboxylase alpha subunit: SBP02_12525; geranyl-CoA carboxylase beta subunit: atuC (SBP02_12510).
  7-Methyl-3-oxo-6-octenoyl-CoA <=> 5-Methylhex-4-enoyl-CoA + Acetyl-CoA. 7-Methyl-3-oxo-6-octenoyl-CoA + CoA <=> 5-Methylhex-4-enoyl-CoA + Acetyl-CoA (R08091, EC 2.3.1.16). Catalysed by acetyl-CoA acyltransferase: fadA.
  (2E)-5-Methylhexa-2,4-dienoyl-CoA <=> 3-Hydroxy-5-methylhex-4-enoyl-CoA. (2E)-5-Methylhexa-2,4-dienoyl-CoA + H2O <=> 3-Hydroxy-5-methylhex-4-enoyl-CoA (R08093, EC 4.2.1.17). Catalysed by 3-hydroxyacyl-CoA dehydrogenase / enoyl-CoA hydratase / 3-hydroxybutyryl-CoA epimerase / enoyl-CoA isomerase: fadB.
  3-Hydroxy-5-methylhex-4-enoyl-CoA <=> 5-Methyl-3-oxo-4-hexenoyl-CoA. 3-Hydroxy-5-methylhex-4-enoyl-CoA + NAD+ <=> 5-Methyl-3-oxo-4-hexenoyl-CoA + NADH + H+ (R08094, EC 1.1.1.35). Catalysed by 3-hydroxyacyl-CoA dehydrogenase / enoyl-CoA hydratase / 3-hydroxybutyryl-CoA epimerase / enoyl-CoA isomerase: fadB.
  5-Methyl-3-oxo-4-hexenoyl-CoA <=> 3-Methylcrotonyl-CoA. 5-Methyl-3-oxo-4-hexenoyl-CoA + CoA <=> 3-Methylcrotonyl-CoA + Acetyl-CoA (R08095, EC 2.3.1.16). Catalysed by acetyl-CoA acyltransferase: fadA.
  O-Phospho-L-serine <=> 3-Phosphonooxypyruvate. O-Phospho-L-serine + 2-Oxoglutarate <=> 3-Phosphonooxypyruvate + L-Glutamate (R04173, EC 2.6.1.52). Catalysed by phosphoserine aminotransferase: serC (SBP02_08430).
  2,3,4,5-Tetrahydrodipicolinate <=> (2S,4S)-4-Hydroxy-2,3,4,5-tetrahydrodipicolinate. 2,3,4,5-Tetrahydrodipicolinate + NAD+ + H2O <=> (2S,4S)-4-Hydroxy-2,3,4,5-tetrahydrodipicolinate + NADH + H+ (R04198, EC 1.17.1.8). Catalysed by 4-hydroxy-tetrahydrodipicolinate reductase: dapB (SBP02_03265).
  2,3,4,5-Tetrahydrodipicolinate <=> (2S,4S)-4-Hydroxy-2,3,4,5-tetrahydrodipicolinate. 2,3,4,5-Tetrahydrodipicolinate + NADP+ + H2O <=> (2S,4S)-4-Hydroxy-2,3,4,5-tetrahydrodipicolinate + NADPH + H+ (R04199, EC 1.17.1.8). Catalysed by 4-hydroxy-tetrahydrodipicolinate reductase: dapB.
  2,3,4,5-Tetrahydrodipicolinate <=> N-Succinyl-2-L-amino-6-oxoheptanedioate. Succinyl-CoA + 2,3,4,5-Tetrahydrodipicolinate + H2O <=> CoA + N-Succinyl-2-L-amino-6-oxoheptanedioate (R04365, EC 2.3.1.117). Catalysed by 2,3,4,5-tetrahydropyridine-2,6-dicarboxylate N-succinyltransferase: dapD (SBP02_14920).
  N-Succinyl-LL-2,6-diaminoheptanedioate <=> N-Succinyl-2-L-amino-6-oxoheptanedioate. N-Succinyl-LL-2,6-diaminoheptanedioate + 2-Oxoglutarate <=> N-Succinyl-2-L-amino-6-oxoheptanedioate + L-Glutamate (R04475, EC 2.6.1.17). Catalysed by N-succinyldiaminopimelate aminotransferase: dapC (SBP02_14905).
  trans-3-Chloro-2-propene-1-ol <=> trans-3-Chloroallyl aldehyde. trans-3-Chloro-2-propene-1-ol + NAD+ <=> trans-3-Chloroallyl aldehyde + NADH + H+ (R05233, EC 1.1.1.1). Catalysed by S-(hydroxymethyl)glutathione dehydrogenase / alcohol dehydrogenase: SBP02_14770.
  cis-3-Chloro-2-propene-1-ol <=> cis-3-Chloroallyl aldehyde. cis-3-Chloro-2-propene-1-ol + NAD+ <=> cis-3-Chloroallyl aldehyde + NADH + H+ (R05234, EC 1.1.1.1). Catalysed by S-(hydroxymethyl)glutathione dehydrogenase / alcohol dehydrogenase: SBP02_14770.
  Benzoylacetyl-CoA <=> Benzoyl-CoA. Benzoylacetyl-CoA + CoA <=> Benzoyl-CoA + Acetyl-CoA (R05506, EC 2.3.1.16). Catalysed by acetyl-CoA acyltransferase: fadA.
  4-Chlorocatechol <=> 3-Chloro-cis,cis-muconate. 4-Chlorocatechol + Oxygen <=> 3-Chloro-cis,cis-muconate (R04258, EC 1.13.11.1). Catalysed by catechol 1,2-dioxygenase: SBP02_06900.
  Lactoyl-CoA <=> (S)-Lactate. Lactoyl-CoA + Acetate <=> (S)-Lactate + Acetyl-CoA (R05508, EC 2.8.3.1). Catalysed by propionate CoA-transferase: SBP02_18510.
  1-Hydroxymethylnaphthalene <=> 1-Naphthaldehyde. 1-Hydroxymethylnaphthalene + NAD+ <=> 1-Naphthaldehyde + NADH + H+ (R06917, EC 1.1.1.1). Catalysed by S-(hydroxymethyl)glutathione dehydrogenase / alcohol dehydrogenase: SBP02_14770.
  (2-Naphthyl)methanol <=> 2-Naphthaldehyde. (2-Naphthyl)methanol + NAD+ <=> 2-Naphthaldehyde + NADH + H+ (R06927, EC 1.1.1.1). Catalysed by S-(hydroxymethyl)glutathione dehydrogenase / alcohol dehydrogenase: SBP02_14770.
  2-Phenylacetamide <=> Phenylacetic acid. 2-Phenylacetamide + H2O <=> Phenylacetic acid + Ammonia (R02540, EC 3.5.1.4). Catalysed by amidase: SBP02_05155.
  Benzamide <=> Benzoate. Benzamide + H2O <=> Benzoate + Ammonia (R05590, EC 3.5.1.4). Catalysed by amidase: SBP02_05155.
  Links (R)-(+)-Citronellal and Citronellate. (R)-(+)-Citronellal + NAD+ + H2O <=> Citronellate + NADH + H+ (R08087, EC 1.2.1.-). Catalysed by citronellol/citronellal dehydrogenase: SBP02_12530.
  Citronellyl-CoA <=> Geranoyl-CoA. Citronellyl-CoA + Acceptor <=> Geranoyl-CoA + Reduced acceptor (R08089, EC 1.3.99.-). Catalysed by citronellyl-CoA dehydrogenase: atuD (SBP02_12515).
  Links (S)-(-)-Citronellal and Citronellate. (S)-(-)-Citronellal + NAD+ + H2O <=> Citronellate + NADH + H+ (R08096, EC 1.2.1.-). Catalysed by citronellol/citronellal dehydrogenase: SBP02_12530.
  2-Fluorobenzoate <=> 2-Fluorocyclohexadiene-cis,cis-1,2-diol-1-carboxylate. 2-Fluorobenzoate + NADH + H+ + Oxygen <=> 2-Fluorocyclohexadiene-cis,cis-1,2-diol-1-carboxylate + NAD+ (R08100, EC 1.14.12.10). Catalysed by benzoate/toluate 1,2-dioxygenase subunit alpha: benA; benzoate/toluate 1,2-dioxygenase subunit beta: benB; benzoate/toluate 1,2-dioxygenase reductase component: benC.
  2-Fluorobenzoate <=> 6-Fluorocyclohexadiene-cis,cis-1,2-diol-1-carboxylate. 2-Fluorobenzoate + NADH + H+ + Oxygen <=> 6-Fluorocyclohexadiene-cis,cis-1,2-diol-1-carboxylate + NAD+ (R08101, EC 1.14.12.10). Catalysed by benzoate/toluate 1,2-dioxygenase subunit alpha: benA; benzoate/toluate 1,2-dioxygenase subunit beta: benB; benzoate/toluate 1,2-dioxygenase reductase component: benC.
  3-Fluorocatechol <=> 2-Fluoro-cis,cis-muconate. 3-Fluorocatechol + Oxygen <=> 2-Fluoro-cis,cis-muconate (R08114, EC 1.13.11.1). Catalysed by catechol 1,2-dioxygenase: SBP02_06900.
  4-Fluorocatechol <=> 3-Fluoro-cis,cis-muconate. 4-Fluorocatechol + Oxygen <=> 3-Fluoro-cis,cis-muconate (R08115, EC 1.13.11.1). Catalysed by catechol 1,2-dioxygenase: SBP02_06900.
  3-Fluorobenzoate <=> 3-Fluorocyclohexadiene-cis,cis-1,2-diol-1-carboxylate. 3-Fluorobenzoate + NADH + Oxygen + H+ <=> 3-Fluorocyclohexadiene-cis,cis-1,2-diol-1-carboxylate + NAD+ (R08108, EC 1.14.12.10). Catalysed by benzoate/toluate 1,2-dioxygenase subunit alpha: benA; benzoate/toluate 1,2-dioxygenase subunit beta: benB; benzoate/toluate 1,2-dioxygenase reductase component: benC.
  3-Fluorobenzoate <=> 5-Fluorocyclohexadiene-cis,cis-1,2-diol-1-carboxylate. 3-Fluorobenzoate + NADH + H+ + Oxygen <=> 5-Fluorocyclohexadiene-cis,cis-1,2-diol-1-carboxylate + NAD+ (R08109, EC 1.14.12.10). Catalysed by benzoate/toluate 1,2-dioxygenase subunit alpha: benA; benzoate/toluate 1,2-dioxygenase subunit beta: benB; benzoate/toluate 1,2-dioxygenase reductase component: benC.
  4-Fluorobenzoate <=> 4-Fluorocyclohexadiene-cis,cis-1,2-diol-1-carboxylate. 4-Fluorobenzoate + NADH + H+ + Oxygen <=> 4-Fluorocyclohexadiene-cis,cis-1,2-diol-1-carboxylate + NAD+ (R08110, EC 1.14.12.10). Catalysed by benzoate/toluate 1,2-dioxygenase subunit alpha: benA; benzoate/toluate 1,2-dioxygenase subunit beta: benB; benzoate/toluate 1,2-dioxygenase reductase component: benC.
  Tetrachlorocatechol <=> Tetrachloro-cis,cis-muconate. Tetrachlorocatechol + Oxygen <=> Tetrachloro-cis,cis-muconate (R09134, EC 1.13.11.1). Catalysed by catechol 1,2-dioxygenase: SBP02_06900.
  Links beta-Citronellol and (R)-(+)-Citronellal. beta-Citronellol + NAD+ <=> (R)-(+)-Citronellal + NADH + H+ (R10125, EC 1.1.1.-). Catalysed by citronellol/citronellal dehydrogenase: SBP02_12530.
  Links (-)-Citronellol and (S)-(-)-Citronellal. (-)-Citronellol + NAD+ <=> (S)-(-)-Citronellal + NADH + H+ (R10126, EC 1.1.1.-). Catalysed by citronellol/citronellal dehydrogenase: SBP02_12530.
  3,24-Dioxocholest-4-en-26-oyl-CoA <=> 3-Oxochol-4-en-24-oyl-CoA. 3,24-Dioxocholest-4-en-26-oyl-CoA + CoA <=> 3-Oxochol-4-en-24-oyl-CoA + Propanoyl-CoA (R13467, EC 2.3.1.16). Catalysed by acetyl-CoA acyltransferase: fadA.
  3,22-Dioxochol-4-en-24-oyl-CoA <=> 3-Oxopregnene-20-carboxyl-CoA. 3,22-Dioxochol-4-en-24-oyl-CoA + CoA <=> 3-Oxopregnene-20-carboxyl-CoA + Acetyl-CoA (R13471, EC 2.3.1.16). Catalysed by acetyl-CoA acyltransferase: fadA.
  3-[(3aS,4S,5R,7aS)-5-Hydroxy-7a-methyl-1-oxooctahydro-1H-inden-4-yl]-3-oxopropanoyl-CoA <=> (3aS,4S,5R,7aS)-5-Hydroxy-7a-methyl-1-oxooctahydro-1H-indene-4-carboxyl-CoA + Acetyl-CoA. 3-[(3aS,4S,5R,7aS)-5-Hydroxy-7a-methyl-1-oxooctahydro-1H-inden-4-yl]-3-oxopropanoyl-CoA + CoA <=> (3aS,4S,5R,7aS)-5-Hydroxy-7a-methyl-1-oxooctahydro-1H-indene-4-carboxyl-CoA + Acetyl-CoA (R13479, EC 2.3.1.16). Catalysed by acetyl-CoA acyltransferase: fadA.
  9-Carboxy-6-methyl-3,7-dioxononanoyl-CoA <=> 7-Carboxy-4-methyl-5-oxoheptanoyl-CoA. 9-Carboxy-6-methyl-3,7-dioxononanoyl-CoA + CoA <=> 7-Carboxy-4-methyl-5-oxoheptanoyl-CoA + Acetyl-CoA (R13483, EC 2.3.1.16). Catalysed by acetyl-CoA acyltransferase: fadA.

## Other genes on the map
  fdx (SBP02_04590): ferredoxin, 2Fe-2S [K04755]

## Modules complete in this genome
  Pentose phosphate pathway, non-oxidative phase, fructose-6P => ribose-5P (M00007)
  Entner-Doudoroff pathway, glucose-6P => glyceraldehyde-3P + pyruvate (M00008)
  Assimilatory sulfate reduction, sulfate => H2S (M00176)
  Assimilatory nitrate reduction, nitrate => ammonia (M00531)
  Benzoate degradation, benzoate => catechol / methylbenzoate => methylcatechol (M00551)
  Catechol ortho-cleavage, catechol => 3-oxoadipate (M00568)
  Methylcitrate cycle (M00982)
